One subsystem of C_beijerinckii_791 (DriesClose/Validation-PaRMMoSaHN), a genome-scale metabolic model of an organism or community that the file does not name: 19 reactions and 12 genes.

- H+ + NADH + Menaquinone 7 => NAD + mql7 in the cytosol. quinone reductase (EC 7.1.1.2, 1.6.5.3), encoded by HFBJIN_11105.
- H+ + NADH + Q => NAD + QH2 in the cytosol. NADH:ubiquinone oxidoreductase (EC 7.1.1.2, 1.6.5.3), encoded by (HFBJIN_12790 and HFBJIN_15510 and HFBJIN_15515 and HFBJIN_15520 and HFBJIN_15540 and HFBJIN_20885) or HFBJIN_11105.
- 5 H+ [cytosol] + NADH [cytosol] + Ubiquinone-8 [cytosol] <=> NAD [cytosol] + 4 H+ [extracellular space] + Ubiquinol-8 [cytosol]. NADH dehydrogenase (ubiquinone-8 & 3 protons) (periplasm) (EC 7.1.1.2, 1.6.5.3), encoded by HFBJIN_11105.
- H+ + NADH + Ubiquinone-8 => NAD + Ubiquinol-8 in the cytosol. dihydronicotinamide adenine dinucleotide-coenzyme Q reductase (EC 7.1.1.2, 1.6.5.3), encoded by HFBJIN_11105.
- H+ + NADH + Ubiquinone-6 => NAD + Ubiquinol-6 in the cytosol. Complex I dehydrogenase (EC 7.1.1.2, 1.6.5.3), encoded by HFBJIN_11105.
- 5 H+ [cytosol] + NADH [cytosol] + Menaquinone 7 [cytosol] => NAD [cytosol] + 4 H+ [extracellular space] + mql7 [cytosol]. NADH dehydrogenase (menaquinone-7 & 4 protons) (EC 7.1.1.2, 1.6.5.3), encoded by HFBJIN_11105.
- 5 H+ [cytosol] + NADH [cytosol] + methylmenaquinone 7 [cytosol] <=> NAD [cytosol] + 4 H+ [extracellular space] + methymenaquinol 7 [cytosol]. NADH dehydrogenase (methylmenaquinone-7 & 4 protons) (EC 7.1.1.2, 1.6.5.3), encoded by HFBJIN_11105.
- Fumarate + Menaquinol 8 => Succinate + Menaquinone 8 in the cytosol. fumarate reductase (EC 1.3.5.4), encoded by HFBJIN_04425 and (HFBJIN_10700 or HFBJIN_10705) and HFBJIN_19330 and HFBJIN_21305.
- Succinate + Ubiquinone-8 => Fumarate + Ubiquinol-8 in the cytosol. fumarate reductase complex (i.e. FRD, involved in anaerobic respiration, repressed in aerobic respiration) (EC 1.3.5.1), encoded by HFBJIN_04425.
- Fumarate + 2-Demethylmenaquinol 8 => Succinate + 2-Demethylmenaquinone 8 in the cytosol. fumarate reductase (EC 1.3.5.4), encoded by HFBJIN_04425 and (HFBJIN_10700 or HFBJIN_10705) and HFBJIN_19330 and HFBJIN_21305.
- Succinate + Ubiquinone-6 => Fumarate + Ubiquinol-6 in the cytosol. Succinic dehydrogenase (EC 1.3.5.1), encoded by HFBJIN_04425.
- Fumarate [cytosol] + mql7 [extracellular space] <=> Succinate [cytosol] + Menaquinone 7 [extracellular space]. succinate dehydrogenase (menaquinol 7:0 proton) (EC 1.3.5.4), encoded by HFBJIN_04425 and (HFBJIN_10700 or HFBJIN_10705) and HFBJIN_19330 and HFBJIN_21305.
- Fumarate [cytosol] + methymenaquinol 7 [extracellular space] => Succinate [cytosol] + methylmenaquinone 7 [extracellular space]. succinate dehydrogenase (methylmenaquinol 7: 0proton) (EC 1.3.5.4), encoded by HFBJIN_04425 and (HFBJIN_10700 or HFBJIN_10705) and HFBJIN_19330 and HFBJIN_21305.
- H+ + NADH + 2-Demethylmenaquinone 8 => NAD + 2-Demethylmenaquinol 8 in the cytosol. quinone reductase (EC 7.1.1.2, 1.6.5.3), encoded by HFBJIN_11105.
- NAD [cytosol] + 3 H+ [extracellular space] + 2-Demethylmenaquinol 8 [cytosol] => 4 H+ [cytosol] + NADH [cytosol] + 2-Demethylmenaquinone 8 [cytosol]. NADH dehydrogenase (demethylmenaquinone-8 & 3 protons) (periplasm) (EC 7.1.1.2, 1.6.5.3), encoded by HFBJIN_11105.
- 3.8 H+ [cytosol] + NADH [cytosol] + 2-Demethylmenaquinone 8 [cytosol] => NAD [cytosol] + 2.8 H+ [extracellular space] + 2-Demethylmenaquinol 8 [cytosol]. NADH dehydrogenase (demethylmenaquinone-8 & 2.8 protons) (EC 7.1.1.2, 1.6.5.3), encoded by HFBJIN_11105.
- H+ + NADH + Menaquinone 8 => NAD + Menaquinol 8 in the cytosol. NADH dehydrogenase (menaquinone-8 & 0 protons) (EC 7.1.1.2, 1.6.5.3), encoded by HFBJIN_11105.
- NAD [cytosol] + 3 H+ [extracellular space] + Menaquinol 8 [cytosol] => 4 H+ [cytosol] + NADH [cytosol] + Menaquinone 8 [cytosol]. NADH dehydrogenase (menaquinone-8 & 3 protons) (periplasm) (EC 7.1.1.2, 1.6.5.3), encoded by HFBJIN_11105.
- 3 H+ [cytosol] + NADH [cytosol] + Menaquinone 8 [cytosol] => NAD [cytosol] + 2 H+ [extracellular space] + Menaquinol 8 [cytosol]. NADH dehydrogenase (menaquinone-8 & 2 protons) (EC 7.1.1.2, 1.6.5.3), encoded by HFBJIN_11105.

Genes: HFBJIN_11105, HFBJIN_12790, HFBJIN_15510, HFBJIN_15515, HFBJIN_15520, HFBJIN_15540, HFBJIN_20885, HFBJIN_04425, HFBJIN_10700, HFBJIN_10705, HFBJIN_19330, HFBJIN_21305

Subsystem: aerobic respiration III (alternative oxidase pathway)